One subsystem of Mada106 (Talon-Jost/SynCom), a genome-scale metabolic model of an organism or community that the file does not name: 20 reactions and 7 genes.

reaction | equation | compartment | EC | gene rule | PMID
Succinyl-CoA:L-homoserine O-succinyltransferase | Succinyl-CoA + L-Homoserine => CoA + O-Succinyl-L-homoserine | cytosol | 2.3.1.46 | gnl_DSMZ_unitig_0_quiver_consensus_1167859_1168977 | -
O-Succinyl-L-homoserine succinate-lyase (adding cysteine) | H+ + Succinate + Cystathionine <=> L-Cysteine + O-Succinyl-L-homoserine | cytosol | 2.5.1.48 | gnl_DSMZ_unitig_0_quiver_consensus_1877737_1876727 or gnl_DSMZ_unitig_0_quiver_consensus_2509817_2508687 | -
L-Cysteine hydrogen-sulfide-lyase (deaminating; pyruvate-forming) | H2O + L-Cysteine => H+ + Pyruvate + NH3 + H2S | cytosol | 4.4.1.1, 4.2.1.15 | gnl_DSMZ_unitig_0_quiver_consensus_1153011_1154315 or gnl_DSMZ_unitig_0_quiver_consensus_1877737_1876727 or gnl_DSMZ_unitig_0_quiver_consensus_2509802_2508678 or gnl_DSMZ_unitig_0_quiver_consensus_958988_957942 | -
L-Cystine L-Cysteine-lyase (deaminating) | H2O + L-Cystine <=> Pyruvate + NH3 + Thiocysteine | cytosol | 4.4.1.1, 4.2.1.15 | gnl_DSMZ_unitig_0_quiver_consensus_1153011_1154315 or gnl_DSMZ_unitig_0_quiver_consensus_1877737_1876727 or gnl_DSMZ_unitig_0_quiver_consensus_2509802_2508678 or gnl_DSMZ_unitig_0_quiver_consensus_958988_957942 | -
O4-succinyl-L-homoserine:hydrogen sulfide S-(3-amino-3-carboxypropyl)transferase | H2S + O-Succinyl-L-homoserine <=> Succinate + Homocysteine | cytosol | 2.5.1.48 | gnl_DSMZ_unitig_0_quiver_consensus_1877737_1876727 or gnl_DSMZ_unitig_0_quiver_consensus_2509817_2508687 | -
O4-succinyl-L-homoserine:L-selenocysteine Se-(3-amino-3-carboxypropyl)transferase | Selenocysteine + O-Succinylhomoserine <=> H+ + Succinate + Selenocystathionine | cytosol | 2.5.1.48 | gnl_DSMZ_unitig_0_quiver_consensus_1877737_1876727 or gnl_DSMZ_unitig_0_quiver_consensus_2509817_2508687 | -
O-Succinyl-L-homoserine succinate-lyase (adding cysteine) | L-Cysteine + O-Succinyl-L-homoserine <=> H+ + Succinate + (2R)-2-azaniumyl-4-{[(2R)-2-azaniumyl-2-carboxylatoethyl]sulfanyl}butanoate | cytosol | 2.5.1.48 | gnl_DSMZ_unitig_0_quiver_consensus_1877737_1876727 or gnl_DSMZ_unitig_0_quiver_consensus_2509817_2508687 | -
L-cystathionine L-homocysteine-lyase (deaminating; pyruvate-forming) | H2O + (2R)-2-azaniumyl-4-{[(2R)-2-azaniumyl-2-carboxylatoethyl]sulfanyl}butanoate => Pyruvate + NH3 + Homocysteine | cytosol | 4.4.1.13, 4.4.1.6, 4.4.1.8 | gnl_DSMZ_unitig_0_quiver_consensus_1153011_1154315 or gnl_DSMZ_unitig_0_quiver_consensus_1877737_1876727 or gnl_DSMZ_unitig_0_quiver_consensus_2509802_2508678 or gnl_DSMZ_unitig_0_quiver_consensus_958988_957942 | -
5-Methyltetrahydrofolate:L-homocysteine S-methyltransferase | Homocysteine + 5-Methyltetrahydrofolate => L-Methionine + Tetrahydrofolate | cytosol | 2.1.1.13 | gnl_DSMZ_unitig_0_quiver_consensus_1622455_1626033 | -
5-Methyltetrahydropteroyltri-L-glutamate:L-homocysteine S-methyltransferase | Homocysteine + 5-Methyltetrahydropteroyltri-L-glutamate => L-Methionine + Tetrahydropteroyltri-L-glutamate | cytosol | 2.1.1.14 | - | -
5-methyltetrahydropteroyltri-L-glutamate:L-selenohomocysteine Se-methyltransferase | 5-Methyltetrahydropteroyltri-L-glutamate + Selenohomocysteine <=> Tetrahydropteroyltri-L-glutamate + Selenomethionine | cytosol | 2.1.1.13 | gnl_DSMZ_unitig_0_quiver_consensus_1622455_1626033 | -
Selenocystathionine L-homocysteine-lyase (deaminating) | H2O + Selenocystathionine => Pyruvate + NH3 + Selenohomocysteine | cytosol | 4.4.1.13, 4.4.1.6, 4.4.1.8 | gnl_DSMZ_unitig_0_quiver_consensus_1153011_1154315 or gnl_DSMZ_unitig_0_quiver_consensus_1877737_1876727 or gnl_DSMZ_unitig_0_quiver_consensus_2509802_2508678 or gnl_DSMZ_unitig_0_quiver_consensus_958988_957942 | -
O-Acetylhomoserine succinate-lyase (adding cysteine) | Selenocysteine + O-Acetylhomoserine <=> H+ + Acetate + Selenocystathionine | cytosol | 2.5.1.48 | gnl_DSMZ_unitig_0_quiver_consensus_1877737_1876727 or gnl_DSMZ_unitig_0_quiver_consensus_2509817_2508687 | -
O-Acetyl-L-homoserine succinate-lyase (adding cysteine) | O-Acetyl-L-homoserine + L-Cysteine <=> H+ + Acetate + Cystathionine | cytosol | 2.5.1.48 | gnl_DSMZ_unitig_0_quiver_consensus_1877737_1876727 or gnl_DSMZ_unitig_0_quiver_consensus_2509817_2508687 | -
Cystathionine L-homocysteine-lyase (deaminating) | H2O + Cystathionine => Pyruvate + NH3 + Homocysteine | cytosol | 4.4.1.13, 4.4.1.6, 4.4.1.8 | gnl_DSMZ_unitig_0_quiver_consensus_1153011_1154315 or gnl_DSMZ_unitig_0_quiver_consensus_1877737_1876727 or gnl_DSMZ_unitig_0_quiver_consensus_2509802_2508678 or gnl_DSMZ_unitig_0_quiver_consensus_958988_957942 | -
O-phosphorylhomoserine:selenocysteine Se-(3-amino-3-carboxypropyl)transferase | Selenocysteine + O-Phosphorylhomoserine <=> Phosphate + H+ + Selenocystathionine | cytosol | 2.5.1.48 | gnl_DSMZ_unitig_0_quiver_consensus_1877737_1876727 or gnl_DSMZ_unitig_0_quiver_consensus_2509817_2508687 | -
O-succinylhomoserine lyase (methanethiol) | MTTL + O-Succinyl-L-homoserine => H+ + L-Methionine + Succinate | cytosol | 2.5.1.48 | gnl_DSMZ_unitig_0_quiver_consensus_1877737_1876727 or gnl_DSMZ_unitig_0_quiver_consensus_2509817_2508687 | -
S-Alkyl-L-cysteine alkylthiol-lyase (deaminating) | H2O + H+ + S-Alkyl-L-cysteine => Pyruvate + NH3 + Alkyl thiol | cytosol | 4.4.1.13, 4.4.1.6, 4.4.1.8 | gnl_DSMZ_unitig_0_quiver_consensus_1153011_1154315 or gnl_DSMZ_unitig_0_quiver_consensus_1877737_1876727 or gnl_DSMZ_unitig_0_quiver_consensus_2509802_2508678 or gnl_DSMZ_unitig_0_quiver_consensus_958988_957942 | -
RS-CH2-CH(NH3+)COO- thiol-lyase (deaminating) | H2O + H+ + S-Aryl-L-cysteine => Pyruvate + NH3 + RSH | cytosol | 4.4.1.13, 4.4.1.6, 4.4.1.8 | gnl_DSMZ_unitig_0_quiver_consensus_1153011_1154315 or gnl_DSMZ_unitig_0_quiver_consensus_1877737_1876727 or gnl_DSMZ_unitig_0_quiver_consensus_2509802_2508678 or gnl_DSMZ_unitig_0_quiver_consensus_958988_957942 | -
O-phosphorylhomoserine:selenocysteine Se-(3-amino-3-carboxypropyl)transferase | O-Phospho-L-homoserine + Selenocysteine => Phosphate + Selenocystathionine | cytosol | 2.5.1.48 | gnl_DSMZ_unitig_0_quiver_consensus_1877737_1876727 or gnl_DSMZ_unitig_0_quiver_consensus_2509817_2508687 | -

Subsystem: L-methionine biosynthesis I